Vitamin B12 metabolism in Staphylococcus epidermidis VCU028
Subsystem of AGORA2 Staphylococcus epidermidis VCU028, a genome-scale metabolic model of Staphylococcus epidermidis VCU028, version 2.01. It holds 11 reactions and 7 genes.

reaction | equation | compartment | EC | gene rule | PMID
CBIAT: Cobinamide adenyltransferase | ATP + Cobinamide + H+ <-> Adenosyl cobinamide + triphosphate(5-) | cytosol | 2.5.1.17 | - | -
ADOCBIK: Adenosyl cobinamide kinase | Adenosyl cobinamide + ATP -> Adenosyl cobinamide phosphate + ADP + H+ | cytosol | 2.7.1.156 | EQW00_RS03080 or SEVCU028_RS01565 | -
ACBIPGT: Adenosyl cobinamide phosphate guanyltransferase | Adenosyl cobinamide phosphate + GTP + H+ -> Adenosine-GDP-cobinamide + Diphosphate | cytosol | 2.7.1.156 | - | -
ADOCBLS: Adenosylcobalamin 5-phosphate synthase | Adenosine-GDP-cobinamide + N1-(alpha-D-ribosyl)-5,6-dimethylbenzimidazole -> Adenosylcobalamin + GMP + H+ | cytosol | 3.1.3.73 | - | -
ADOCBIK2: Adenosyl cobinamide kinase (GTP) | Adenosyl cobinamide + GTP -> Adenosyl cobinamide phosphate + GDP + H+ | cytosol | 2.7.1.156 | SEVCU028_RS01565 or EQW00_RS03080 | -
CPPPGO2: Oxygen Independent coproporphyrinogen-III oxidase | 2 S-Adenosyl-L-methionine + Coproporphyrinogen III -> 2 CO2 + 2 5-Deoxyadenosine + 2 L-methionine + Protoporphyrinogen IX | cytosol | 1.3.99.22 | - | -
RZ5PP: alpha-ribazole 5-phosphate phosphatase | N1-(5-Phospho-alpha-D-ribosyl)-5,6-dimethylbenzimidazole + H2O -> phosphate + N1-(alpha-D-ribosyl)-5,6-dimethylbenzimidazole | cytosol | 3.1.3.- | - | -
UPP3MT3: S adenosyl L methionine uroporphyrinogen III C methyltransferase | S-Adenosyl-L-methionine + Uroporphyrinogen III <-> S-Adenosyl-L-homocysteine + H+ + Precorrin 1 | cytosol | - | SEVCU028_RS01840 or SEVCU028_RS11045 | -
P1CM: S adenosyl L methionine precorrin 1 C methyltransferase | S-Adenosyl-L-methionine + Precorrin 1 <-> S-Adenosyl-L-homocysteine + dihydrosirohydrochlorin | cytosol | - | SEVCU028_RS01840 or SEVCU028_RS11045 | -
SHCHD2: sirohydrochlorin dehydrogenase (NAD) | dihydrosirohydrochlorin + NAD+ -> H+ + NADH + sirohydrochlorin | cytosol | 1.3.1.76, 2.1.1.107 | 904317.3.1965_2.peg or 904317.3.70_2.peg or 904317.3.71_1.peg | -
SHCHF: sirohydrochlorin ferrochelatase | Fe2+ + sirohydrochlorin -> 3 H+ + Siroheme | cytosol | 2.1.1.107, 1.3.1.76, 4.99.1.4 | - | -

Genes: EQW00_RS03080, SEVCU028_RS01565, SEVCU028_RS01840, SEVCU028_RS11045, 904317.3.1965_2.peg, 904317.3.70_2.peg, 904317.3.71_1.peg